One subsystem of Oscillatoria-nigro-viridis (paromita98/RECONSTRUCTION-OF-GENOME-SCALE-METABOLIC-MODEL), a genome-scale metabolic model of an organism or community that the file does not name: 10 reactions and 1 gene.

reaction | equation | compartment | EC | gene rule | PMID
3-Hydroxypropionyl-CoA hydro-lyase | 3-Hydroxypropanoyl-CoA <-> H2O + Acrylyl-CoA | cytosol | 4.2.1.116 | - | -
rxn02260 | H2O + 3-Hydroxypropanoyl-CoA -> 2 H+ + CoA + Hydracrylic acid | cytosol | 3.1.2.4 | NC_019729_1_7451103_7451900 | -
3-hydroxypropanoate:NAD+ oxidoreductase | NAD + Hydracrylic acid <-> H+ + NADH + 3-Oxopropanoate | cytosol | 1.1.1.59 | - | -
3-Oxopropanoate:NAD+ oxidoreductase (decarboxylating, CoA-acetylating) | NAD + CoA + 3-Oxopropanoate -> CO2 + NADH + Acetyl-CoA | cytosol | 1.2.1.18 | - | -
3-Oxopropanoate:NADP+ oxidoreductase (decarboxylating, CoA-acetylating) | NADP + CoA + 3-Oxopropanoate -> CO2 + NADPH + Acetyl-CoA | cytosol | 1.2.1.18 | - | -
3-oxopropanoate:NADP+ oxidoreductase (CoA-malonylating) | NADP + CoA + 3-Oxopropanoate <-> H+ + NADPH + Malonyl-CoA | cytosol | 1.2.1.18 | - | -
rxn02261 | H2O + 3-Hydroxypropanoyl-CoA -> 2 H+ + CoA + Hydracrylic acid | cytosol | 3.1.2.4 | NC_019729_1_7451103_7451900 | -
3-Hydroxy-2-methylpropanoyl-CoA hydrolase | H2O + 3-Hydroxyisobutyryl-CoA -> 2 H+ + CoA + 3-Hydroxyisobutyrate | cytosol | 3.1.2.4 | NC_019729_1_7451103_7451900 | -
(S)-3-Hydroxyisobutyryl-CoA hydrolase | H2O + (S)-3-Hydroxyisobutyryl-CoA -> H+ + CoA + 3-Hydroxyisobutyrate | cytosol | 3.1.2.4 | NC_019729_1_7451103_7451900 | -
3-Hydroxy-2-methylpropanoyl-CoA hydrolase | H2O + 3-Hydroxyisobutyryl-CoA -> 2 H+ + CoA + (2R)-3-hydroxy-2-methylpropanoate | cytosol | 3.1.2.4 | NC_019729_1_7451103_7451900 | -

Subsystem: acrylate degradation